One subsystem of AGORA2 Escherichia coli O104 H4 str 11 4632 C2, a genome-scale metabolic model of Escherichia coli O104 H4 str 11 4632 C2, version 2.01: 30 reactions and 42 genes.

reaction | equation | compartment | EC | gene rule | PMID
homoserine O-succinyltransferase | L-homoserine + Succinyl-CoA → Coenzyme A + O-Succinyl-L-homoserine | cytosol | 2.3.1.46 | 1068618.3.1217.peg | -
O-succinylhomoserine lyase reversible | L-cysteine + O-Succinyl-L-homoserine ⇌ L-cystathionine + proton + Succinate | cytosol | 4.2.99.9 | EULG_RS19680 or WP_001297633.1 | -
cystathionine b-lyase | L-cystathionine + Water → L-homocysteine + Ammonium + Pyruvate | cytosol | 4.4.1.8 | 1068618.3.123_18.peg | -
Adenosylhomocysteinase | S-Adenosyl-L-homocysteine + Water ⇌ Adenosine + L-homocysteine | cytosol | 3.3.1.1 | WP_001007142.1 | -
Cystathionine Beta-Synthase | L-homocysteine + L-serine → L-cystathionine + Water | cytosol | 4.2.1.22 | 1068618.3.4578_5.peg or 1068618.3.4584_7.peg | -
Methionine Synthase | 5-Methyltetrahydrofolate + L-homocysteine → proton + L-methionine + 5,6,7,8-Tetrahydrofolate | cytosol | 2.1.1.13 | 1068618.3.1223.peg | -
Methionine Adenosyltransferase | ATP + Water + L-methionine → S-Adenosyl-L-methionine + hydrogenphosphate + Diphosphate | cytosol | 2.5.1.6 | EULG_RS00960 or EULG_RS29540 | -
Methyltransferase | 5 Methyltetrahydropteroyltri L glutamate + S-Adenosyl-L-homocysteine + proton ⇌ S-Adenosyl-L-methionine + Tetrahydropteroyltri L glutamate | cytosol | 2.1.1.- | WP_000153961.1 or EULG_RS20235 | -
S-adenosyl-L-methionine:(S)-coclaurine-N-methyltransferase | S-Adenosyl-L-methionine + (S)-Coclaurine ⇌ S-Adenosyl-L-homocysteine + proton + (S)-N-Methylcoclaurine | cytosol | - | EULG_RS08875 or WP_001286556.1 | -
S-adenosylhomocysteine nucleosidase reversible | S-Adenosyl-L-homocysteine + Water ⇌ Adenine + S-Ribosyl-L-homocysteine | cytosol | 3.2.2.9 | EULG_RS16460 and EULG_RS16460 | -
S-ribosylhomocysteine cleavage enzyme | S-Ribosyl-L-homocysteine → 4,5-dihydroxy-2,3-pentanedione + L-homocysteine | cytosol | 4.4.1.21 | EULG_RS02295 or WP_001130210.1 | -
5 methyltetrahydropteroyltriglutamate homocysteine S methyltransferase | 5 Methyltetrahydropteroyltri L glutamate + L-homocysteine → L-methionine + Tetrahydropteroyltri L glutamate | cytosol | 2.1.1.14 | 1068618.3.1034_18.peg | -
methionine g lyase | Water + L-methionine → 2-Oxobutanoate + Methanethiol + Ammonium | cytosol | 4.4.1.11 | EULG_RS06070 | -
O-succinylhomoserine lyase (elimination), reversible | Water + O-Succinyl-L-homoserine ⇌ 2-Oxobutanoate + proton + Ammonium + Succinate | cytosol | 4.2.99.9 | WP_001297633.1 or EULG_RS19680 | -
L-methionine methanethiol-lyase | L-methionine ⇌ 2-Aminobut-2-enoate + Methanethiol | cytosol | - | EULG_RS06070 | -
L-methionine-S-oxide reductase, reversible | L-Methionine Sulfoxide + Reduced thioredoxin ⇌ Water + L-methionine + Oxidized thioredoxin | cytosol | 1.8.4.13, 1.8.4.14 | EULG_RS18120 | -
cysteine synthase (Thiosulfate) | O-Acetyl-L-serine + Reduced thioredoxin + thiosulfate(2-) ⇌ Acetate + L-cysteine + proton + Sulfite + Oxidized thioredoxin | cytosol | 2.5.1.47 | EULG_RS03490 | -
Cysteine Desulfhydrase | L-cysteine + Water → Hydrogen sulfide + Ammonium + Pyruvate | cytosol | 4.4.1.1 | WP_001315867.1 or EULG_RS24635 | -
cysteine synthase | O-Acetyl-L-serine + Hydrogen sulfide → Acetate + L-cysteine + proton | cytosol | 2.5.1.47 | 1068618.3.4578_5.peg or 1068618.3.4584_7.peg | -
Cysteine Transaminase | 2-Oxoglutarate + L-cysteine ⇌ L-glutamate + 3-mercaptopyruvate | cytosol | 2.6.1.1, 2.6.1.3 | WP_000612044.1 | -
2-keto-4-methylthiobutyrate transamination | 2-keto-4-methylthiobutyrate + L-glutamate → 2-Oxoglutarate + L-methionine | cytosol | 2.6.1.5, 2.6.1.57 | EULG_RS14325 | -
3-Mercaptopyruvate:Cyanide Sulfurtransferase | 3-mercaptopyruvate + Sulfite → Pyruvate + thiosulfate(2-) | cytosol | 2.8.1.2 | EULG_RS13255 or WP_000951213.1 | -
3-sulfolactate bisulfite-lyase | 3-Sulfolactate ⇌ proton + Pyruvate + Sulfite | cytosol | - | EULG_RS07980 or WP_001237796.1 | -
3-Mercaptolactate:NAD+ Oxidoreductase | 3-Mercaptolactate + Nicotinamide adenine dinucleotide ⇌ proton + 3-mercaptopyruvate + Nicotinamide adenine dinucleotide - reduced | cytosol | 1.1.1.27 | EULG_RS21605 | -
3-Mercaptopyruvate Sulfurtransferase | hydrogen cyanide + 3-mercaptopyruvate → proton + Pyruvate + thiocyanate | cytosol | 2.8.1.2 | EULG_RS13255 or WP_000951213.1 | -
O-Acetyl-L-homoserine succinate-lyase (adding cysteine) | O-Acetyl-L-homoserine + L-cysteine → Acetate + L-cystathionine + proton | cytosol | 2.5.1.48 | 1068618.3.1150.peg | -
S-adenosyl-L-methionine:S-adenosyl-L-methionine 3-amino-3-carboxypropyltransferase | 3 S-Adenosyl-L-methionine ⇌ 3 5-Methylthioadenosine + 4 proton + Nicotianamine | cytosol | - | EULG_RS03490 | -
RE3009C | Phosphoadenosine phosphosulfate + Reduced thioredoxin → 2 proton + adenosine 3,5-bismonophosphate(4-) + Sulfite + Oxidized thioredoxin | cytosol | - | (unknown gene and EULG_RS01880) or (WP_000526492.1 or WP_000213043.1) | -
Serine acetyltransferase (EC 2.3.1.30) | Acetyl-CoA + L-serine → O-Acetyl-L-serine + Coenzyme A | cytosol | 2.3.1.30 | 1068618.3.2056_4.peg or 1068618.3.3750_1.peg or 1068618.3.759_1.peg | -
L-Serine Ammonia-Lyase Ec:4.3.1.17 | L-serine → Ammonium + Pyruvate | cytosol | 4.3.1.17 | WP_000624298.1 or WP_000622115.1 or ((EULG_RS01715 or EULG_RS06920 or EULG_RS24145) and (EULG_RS01715 or EULG_RS06920 or EULG_RS24145)) | -

Subsystem: Methionine and cysteine metabolism